Carbon fixation in photosynthetic organisms in an organism or community that the file does not name
Subsystem of 2025-01-08_Scott_draft-model-from-KBase_PHB_Michelle (C-CoMP-STC/GEM-mit1002), a genome-scale metabolic model of an organism or community that the file does not name. It holds 3 reactions and 3 genes.
The model file names no subsystems; reactions are grouped by the subsystem or pathway that their identifiers have in BiGG, VMH, KEGG or MetaCyc, so a group may be only a fragment of its pathway.

- ATP + D-Ribulose5-phosphate => ADP + H+ + D-Ribulose 1,5-bisphosphate in the cytosol. ATP:D-ribulose-5-phosphate 1-phosphotransferase (EC 2.7.1.19), encoded by 3845_gene. Rhea 19368; KEGG R01523; MetaNetX MNXR103217.
- Sedoheptulose 1,7-bisphosphate <=> Glycerone-phosphate + D-Erythrose4-phosphate in the cytosol. Sedoheptulose 1,7-bisphosphate D-glyceraldehyde-3-phosphate-lyase (EC 4.1.2.-, 4.1.2.13), encoded by 842_gene. Rhea 30170; KEGG R01829; MetaNetX MNXR99461.
- D-fructose-6-phosphate + Glyceraldehyde3-phosphate <=> D-Xylulose5-phosphate + D-Erythrose4-phosphate in the cytosol. D-Fructose 6-phosphate:D-glyceraldehyde-3-phosphate glycolaldehyde transferase (EC 2.2.1.1), encoded by 839_gene. Rhea 27629; KEGG R01067; MetaNetX MNXR138866.

Genes: 3845_gene, 842_gene, 839_gene